Zeatin biosynthesis in Cutibacterium acnes C1
Subsystem of AGORA2 Cutibacterium acnes C1, a genome-scale metabolic model of Cutibacterium acnes C1, version 2.01. It holds 3 reactions and 3 genes.

- ATP + Dimethylallyl diphosphate + H+ ⇌ Isopentenyladenosine-5-triphosphate + Diphosphate in the cytosol. 2-Isopentenyl-diphosphate:ATP delta2-isopentenyltransferase, encoded by WP_002517047.1 or PAC1_RS01440.
- O-Acetyl-L-serine + trans-Zeatin ⇌ Acetate + H+ + Lupinate in the cytosol. O-Acetyl-L-serine acetate-lyase (adding N6-substituted adenine), encoded by WP_002515322.1.
- ADP + Dimethylallyl diphosphate + H+ ⇌ Isopnetenyladenosine-5-diphosphate + Diphosphate in the cytosol. 2-Isopentenyl-diphosphate:ADP delta2-isopentenyltransferase, encoded by WP_002517047.1 or PAC1_RS01440.

Genes: WP_002517047.1, PAC1_RS01440, WP_002515322.1